Purine metabolism (De novo) in an organism or community that the file does not name
Subsystem of SRR9275041.asm1 (Gibbons-Lab/2021_microbiome_course_data), a genome-scale metabolic model of an organism or community that the file does not name. It holds 3 reactions and 4 genes.
The model file names no subsystems; reactions are grouped by the subsystem or pathway that their identifiers have in BiGG, VMH, KEGG or MetaCyc, so a group may be only a fragment of its pathway.

reaction | equation | compartment | EC | gene rule | PMID
PPRGL: Phosphoribosylamine---glycine ligase | ATP + Glycine + 5-Phospho-beta-D-ribosylamine <=> ADP + N1-(5-Phospho-D-ribosyl)glycinamide + H+ + Phosphate | cytosol | 6.3.4.13 | k141_63_49 | -
PRFGCL: Phosphoribosylformylglycinamidine cyclo-ligase | ATP + 2-(Formamido)-N1-(5-phospho-D-ribosyl)acetamidine => ADP + 5-amino-1-(5-phospho-D-ribosyl)imidazole + Phosphate + H+ | cytosol | 6.3.3.1 | k141_63_50 | -
AIRC1: Phosphoribosylaminoimidazole carboxylase  ATP dependent | 5-amino-1-(5-phospho-D-ribosyl)imidazole + ATP + CO2 + H2O => 5-amino-1-(5-phospho-D-ribosyl)imidazole-4-carboxylate + ADP + 2 H+ + Phosphate | cytosol | - | k141_63_42 and k141_63_43 | -

Genes: k141_63_42, k141_63_43, k141_63_49, k141_63_50